# Phospholipid Biosynthesis CL(15:0/15:1(11Z)/18:1(11Z)/22:1(11Z)) (PW760820)

Organism: Escherichia coli
Category: Metabolic

## Description
Phospholipids are membrane components in E. coli. The major phospholipids of E. coli are phosphatidylethanolamine, phosphatidylglycerol and cardiolipin. All phospholipids contain sn-glycerol-3-phosphate esterified with fatty acids at the sn-1 and sn-2 positions. The reaction starts from a glycerone phosphate (dihydroxyacetone phosphate) produced in glycolysis. The glycerone phosphate is transformed to a sn-glycerol 3-phosphate (glycerol 3 phosphate) by NADPH driven glycerol-3-phosphate dehydrogenase. Sn-glycerol 3-phosphate is transformed to a 1-acyl-sn-glycerol 3-phosphate(1-oleyl-2-lyso-phosphatidate , 1-palmitoylglycerol 3-phosphate , 1-stearoyl-sn-glycerol 3-phosphate). This can be achieve by a sn-glycerol-3-phosphate 1-0-acyltransferase that interacts either with a long-chain acyl-CoA or with an acyl-[acp]. The 1-acyl-sn-glycerol 3-phosphate is transformed into a 1,2-diacyl-sn-glycerol 3-phosphate through a 1-acylglycerol-3-phosphate O-acyltransferase. This compound is then converted into a CPD-diacylglycerol through a CTP (phosphatidate cytididyltransferase. CPD-diacylglycerol can be transformed either to a L-1-phosphatidylserine or a L-1-phosphatidylglycerol-phosphate through a phosphatidylserine synthase or a phosphatidylglycerophosphate synthase respectively. The L-1-phosphatidylserine transforms into L-1-phosphatidylethanolamine through a phosphatidylserine decarboxylase, o the other hand L-1-phosphatidylglycerol-phosphate gets transformed into a L-1-phosphatidyl-glycerol through a phosphatidylglycerophosphatase. These 2 products combines produce a cardiolipin and a ethanolamine. The L-1 phosphatidyl-glycerol can also interact with cardiolipin synthase resulting in a glycerol and a cardiolipin.

## References
PMID 26443744